One subsystem of 999420.3 (emmamglass/ProbioticsAndWomensHealth), a genome-scale metabolic model of Parabacteroides merdae CL03T12C32: 8 reactions and 11 genes.
The model file names no subsystems; reactions are grouped by the subsystem or pathway that their identifiers have in BiGG, VMH, KEGG or MetaCyc, so a group may be only a fragment of its pathway.
Gene identifiers with a prefix, such as pdi:BDI_0953, appear to be sequence matches in KEGG and can belong to other species.

1. Undecaprenyl-diphosphate phosphohydrolase, EC 3.6.1.27
   Bactoprenyl diphosphate + H2O → Undecaprenylphosphate + Phosphate + 2 H+  (cytosol)
   Genes: pdi:BDI_0953 or lho:LOOC260_108230 or clj:CLJU_c32240 or parc:CI960_18250

2. Udpmurac(Oyl-L-Ala-D-Gamma-Glu-L-Lys-D-Ala-D-Ala):Undecaprenyl-Phosphate Phospho-N-Acetylmuramoyl-Pentapeptide-Transferase, EC 2.7.8.13
   UDPMurAc(oyl-L-Ala-D-gamma-Glu-L-Lys-D-Ala-D-Ala) + Undecaprenylphosphate ⇌ MurAc(oyl-L-Ala-D-gamma-Glu-L-Lys-D-Ala-D-Ala)-diphospho- undecaprenol + UMP  (cytosol)
   Genes: pdi:BDI_2490

3. Udp-N-Acetylmuramoyl-L-Alanyl-Gamma-D-Glutamyl-Meso-2,6-Diaminopimeloyl-D-Alanyl-D-Alanine:Undecaprenyl-Phosphate Phospho-N-Acetylmuramoyl-Pentapeptide-Transferase, EC 2.7.8.13
   Undecaprenylphosphate + UDP-N-acetylmuramoyl-L-alanyl-D-glutamyl-6-carboxy-L-lysyl-D-alanyl- D-alanine ⇌ UMP + Undecaprenyl-diphospho-N-acetylmuramoyl-L-alanyl-D-glutamyl-meso-2-6-diaminopimeloyl-D-alanyl-D-alanine  (cytosol)
   Genes: pdi:BDI_2490

4. Udp-N-Acetyl-D-Glucosamine:Undecaprenyl-Diphospho-N-Acetylmuramoyl-L-Alanyl-Gamma-D-Glutamyl-Meso-2,6-Diaminopimeloyl-D-Alanyl-D-Alanine 4-Beta-N-Acetylglucosaminlytransferase, EC 2.4.1.227
   Undecaprenyl-diphospho-N-acetylmuramoyl-L-alanyl-D-glutamyl-meso-2-6-diaminopimeloyl-D-alanyl-D-alanine + UDP-N-acetylglucosamine ⇌ Undecaprenyl-diphospho-N-acetylmuramoyl--N-acetylglucosamine-L-ala-D-glu-meso-2-6-diaminopimeloyl-D-ala-D-ala + UDP  (cytosol)
   Genes: pdi:BDI_2487 or lxy:O159_16300

5. Udp-N-Acetyl-D-Glucosamine:N-Acetyl-Alpha-D-Muramyl(Oyl-L-Ala-Gamma-D-Glu-L-Lys-D-Ala-D-Ala)-Diphosphoundecaprenol 4-Beta-N-Acetylglucosaminlytransferase, EC 2.4.1.227
   MurAc(oyl-L-Ala-D-gamma-Glu-L-Lys-D-Ala-D-Ala)-diphospho- undecaprenol + UDP-N-acetylglucosamine ⇌ Undecaprenyl-diphospho-N-acetylmuramoyl-(N-acetylglucosamine)-L-alanyl-gamma-D-glutamyl-L-lysyl-D-alanyl-D-alanine + UDP  (cytosol)
   Genes: pdi:BDI_2487 or lxy:O159_16300

6. Udp-N-Acetylmuramoyl-L-Alanyl-D-Glutamyl-L-Lysine:Alanyl-D-Alanine Ligase (Adp-Forming), EC 6.3.2.10
   UDP-N-acetylmuramoyl-L-alanyl-D-glutamyl-L-lysine + ATP + Ala-Ala ⇌ UDP-N-acetylmuramoyl-L-alanyl-D-glutamyl-L-lysyl-D-alanyl-D-alanine + ADP + Phosphate + H+  (cytosol)
   Genes: pdi:BDI_3366 or hmo:HM1_1592 or dsf:UWK_01734 or net:Neut_0907

7. UDP-N-acetylmuramoyl-L-alanyl-D-glutamate:L-lysine ligase, EC 6.3.2.7
   ATP + L-Lysine + UDP-N-acetylmuramoyl-L-alanyl-D-glutamate → UDP-N-acetylmuramoyl-L-alanyl-gamma-D-glutamyl-L-lysine + ADP + Phosphate + H+  (cytosol)

8. UDP-N-acetylmuramoyl-L-alanyl-D-glutamyl-L-lysine:alanyl-D-alanine, EC 6.3.2.10
   ATP + Ala-Ala + UDP-N-acetylmuramoyl-L-alanyl-gamma-D-glutamyl-L-lysine → UDPMurAc(oyl-L-Ala-D-gamma-Glu-L-Lys-D-Ala-D-Ala) + ADP + Phosphate + H+  (cytosol)

Genes: pdi:BDI_0953, lho:LOOC260_108230, clj:CLJU_c32240, parc:CI960_18250, pdi:BDI_2487, lxy:O159_16300, pdi:BDI_3366, hmo:HM1_1592, dsf:UWK_01734, net:Neut_0907, pdi:BDI_2490

Subsystem: Peptidoglycan biosynthesis